Pichia pastoris genome-scale metabolic model (EricAntonGarcia/AlgorithmsRPP): Sphingolipid Metabolism
Organism: Komagataella pastoris
69 reactions and 16 genes.

1. Ceramidase (cer1_16), EC 3.5.1.23
   H2O + ceramide-1 (sphinganine:n-c16:0) → hexadecanoate + sphinganine  (cytosol)
   Genes: PAS_chr2-2_0252 or PAS_c034_0025

2. Ceramide-1 synthase (24C), EC 2.3.1.24
   sphinganine + tetracosanoyl-coa → h+ + CoA + ceramide-1 (sphinganine:n-c24:0)  (cytosol)
   Genes: PAS_chr1-1_0358 or PAS_chr2-2_0193

3. Ceramidase (cer1_24), EC 3.5.1.23
   H2O + ceramide-1 (sphinganine:n-c24:0) → sphinganine + tetracosanoate  (cytosol)
   Genes: PAS_chr2-2_0252 or PAS_c034_0025

4. Ceramide-1 synthase (26C), EC 2.3.1.24
   sphinganine + hexacosanoyl-coa → h+ + CoA + ceramide-1 (sphinganine:n-c26:0)  (cytosol)
   Genes: PAS_chr1-1_0358 or PAS_chr2-2_0193

5. Ceramidase (cer1_26), EC 3.5.1.23
   H2O + ceramide-1 (sphinganine:n-c26:0) → sphinganine + hexacosanoate  (cytosol)
   Genes: PAS_chr2-2_0252 or PAS_c034_0025

6. Phytosphingosine synthesis, EC 1.14.13.169
   h+ + oxygen + NADPH + sphinganine → H2O + NADP+ + phytosphingosine  (cytosol)
   Genes: PAS_chr3_0425

7. Ceramide-2 synthase (24C), EC 2.3.1.24
   tetracosanoyl-coa + phytosphingosine → h+ + CoA + phytoceramide(c18:c24)  (cytosol)
   Genes: PAS_chr1-1_0358 or PAS_chr2-2_0193

8. Ceramide-3 synthase (24C)
   h+ + oxygen + NADPH + phytoceramide(c18:c24) → H2O + NADP+ + ceramide-3 (phytosphingosine:n-c24:0oh)  (cytosol)
   Genes: PAS_chr3_0535

9. Inositol phosphorylceramide synthase (ceramide-3, 24C), yeast-specific
   phosphatidyl-1d-myo-inositol, yeast-specific + ceramide-3 (phytosphingosine:n-c24:0oh) → 1,2-diacylglycerol, yeast-specific + inositol phosphorylceramide, ceramide-3 (24c), yeast-specific  (cytosol)
   Genes: PAS_chr2-2_0330

10. inositol phosphorylceramide, ceramide-3 (24C) phospholipase C
   H2O + inositol phosphorylceramide, ceramide-3 (24c), yeast-specific → h+ + 1d-myo-inositol 1-phosphate + ceramide-3 (phytosphingosine:n-c24:0oh)  (cytosol)
   Genes: PAS_chr4_0866

11. Inositol phosphorylceramide synthase (ceramide-2, 24C), yeast-specific
   phosphatidyl-1d-myo-inositol, yeast-specific + phytoceramide(c18:c24) → 1,2-diacylglycerol, yeast-specific + inositol phosphorylceramide, ceramide-2 (24c), yeast-specific  (cytosol)
   Genes: PAS_chr2-2_0330

12. inositol phosphorylceramide, ceramide-2 (24C) phospholipase C
   H2O + inositol phosphorylceramide, ceramide-2 (24c), yeast-specific → h+ + 1d-myo-inositol 1-phosphate + phytoceramide(c18:c24)  (cytosol)
   Genes: PAS_chr4_0866

13. Ceramidase (cer2_24), EC 3.5.1.23
   H2O + phytoceramide(c18:c24) → tetracosanoate + phytosphingosine  (cytosol)
   Genes: PAS_chr2-2_0252 or PAS_c034_0025

14. Ceramide-2 synthase (26C), EC 2.3.1.24
   hexacosanoyl-coa + phytosphingosine → h+ + CoA + phytoceramide(c18:c26)  (cytosol)
   Genes: PAS_chr1-1_0358 or PAS_chr2-2_0193

15. Ceramide-3 synthase (26C)
   h+ + oxygen + NADPH + phytoceramide(c18:c26) → H2O + NADP+ + ceramide-3 (phytosphingosine:n-c26:0oh)  (cytosol)
   Genes: PAS_chr3_0535

16. Inositol phosphorylceramide synthase (ceramide-3, 26C), yeast-specific
   phosphatidyl-1d-myo-inositol, yeast-specific + ceramide-3 (phytosphingosine:n-c26:0oh) → 1,2-diacylglycerol, yeast-specific + inositol phosphorylceramide, ceramide-3 (26c), yeast-specific  (cytosol)
   Genes: PAS_chr2-2_0330

17. inositol phosphorylceramide, ceramide-3 (26C) phospholipase C
   H2O + inositol phosphorylceramide, ceramide-3 (26c), yeast-specific → h+ + 1d-myo-inositol 1-phosphate + ceramide-3 (phytosphingosine:n-c26:0oh)  (cytosol)
   Genes: PAS_chr4_0866

18. Inositol phosphoryceramide synthase (ceramide-2, 26C), yeast-specific
   phosphatidyl-1d-myo-inositol, yeast-specific + phytoceramide(c18:c26) → 1,2-diacylglycerol, yeast-specific + inositol phosphorylceramide, ceramide-2 (26c), yeast-specific  (cytosol)
   Genes: PAS_chr2-2_0330

19. inositol phosphorylceramide, ceramide-2 (26C) phospholipase C
   H2O + inositol phosphorylceramide, ceramide-2 (26c), yeast-specific → h+ + 1d-myo-inositol 1-phosphate + phytoceramide(c18:c26)  (cytosol)
   Genes: PAS_chr4_0866

20. Ceramidase (cer2_26), EC 3.5.1.23
   H2O + phytoceramide(c18:c26) → hexacosanoate + phytosphingosine  (cytosol)
   Genes: PAS_chr2-2_0252 or PAS_c034_0025

21. sphingolipid long chain base kinase (phytosphingosine), EC 2.7.1.91
   ATP + phytosphingosine → h+ + ADP + phytosphingosine 1-phosphate  (cytosol)
   Genes: PAS_chr3_0399

22. phytosphingosine phosphate lyase, EC 4.1.2.27
   phytosphingosine 1-phosphate → ethanolamine phosphate + 2-hydroxy-hexadecanal  (cytosol)
   Genes: PAS_chr4_0598

23. sphingolipid long chain base kinase (sphinganine), EC 2.7.1.91
   ATP + sphinganine → h+ + ADP + sphinganine 1-phosphate  (cytosol)
   Genes: PAS_chr3_0399

24. sphinganine phosphate lyase, EC 4.1.2.27
   sphinganine 1-phosphate → ethanolamine phosphate + hexadecanal  (cytosol)
   Genes: PAS_chr4_0598

25. hexadecanal:NADP+ delta2-oxidoreductase, EC 1.3.1.27
   h+ + NADPH + hexadecenal ⇌ NADP+ + hexadecanal  (cytosol)
   Genes: PAS_chr2-1_0072

26. Ceramide-1 hydroxylase (26C), EC 1.14.13.169
   h+ + oxygen + NADPH + ceramide-1 (sphinganine:n-c26:0) → H2O + NADP+ + phytoceramide(c18:c26)  (cytosol)
   Genes: PAS_chr3_0425

27. Ceramide-2' synthase (26C)
   h+ + oxygen + NADPH + ceramide-1 (sphinganine:n-c26:0) → H2O + NADP+ + ceramide-2' (sphinganine:n-c26:0oh)  (cytosol)
   Genes: PAS_chr3_0535

28. Inositol phosphorylceramide synthase (ceramide-1, 26C), yeast-specific
   ceramide-1 (sphinganine:n-c26:0) + phosphatidyl-1d-myo-inositol, yeast-specific → 1,2-diacylglycerol, yeast-specific + inositol phosphorylceramide, ceramide-1 (26c), yeast-specific  (cytosol)
   Genes: PAS_chr2-2_0330

29. inositol phosphorylceramide, ceramide-1 (26C) phospholipase C
   H2O + inositol phosphorylceramide, ceramide-1 (26c), yeast-specific → h+ + 1d-myo-inositol 1-phosphate + ceramide-1 (sphinganine:n-c26:0)  (cytosol)
   Genes: PAS_chr4_0866

30. Ceramide-1 hydroxylase (24C), EC 1.14.13.169
   h+ + oxygen + NADPH + ceramide-1 (sphinganine:n-c24:0) → H2O + NADP+ + phytoceramide(c18:c24)  (cytosol)
   Genes: PAS_chr3_0425

31. Ceramide-2' synthase (24C)
   h+ + oxygen + NADPH + ceramide-1 (sphinganine:n-c24:0) → H2O + NADP+ + ceramide-2' (sphinganine:n-c24:0oh)  (cytosol)
   Genes: PAS_chr3_0535

32. Inositol phosphorylceramide synthase (ceramide-1, 24C), yeast-specific
   ceramide-1 (sphinganine:n-c24:0) + phosphatidyl-1d-myo-inositol, yeast-specific → 1,2-diacylglycerol, yeast-specific + inositol phosphorylceramide, ceramide-1 (24c), yeast-specific  (cytosol)
   Genes: PAS_chr2-2_0330

33. inositol phosphorylceramide, ceramide-1 (24C) phospholipase C
   H2O + inositol phosphorylceramide, ceramide-1 (24c), yeast-specific → h+ + 1d-myo-inositol 1-phosphate + ceramide-1 (sphinganine:n-c24:0)  (cytosol)
   Genes: PAS_chr4_0866

34. Ceramidase (cer1_18), EC 3.5.1.23
   H2O + ceramide-1 (sphinganine:n-c18:0) → octadecanoate + sphinganine  (cytosol)
   Genes: PAS_chr2-2_0252 or PAS_c034_0025

35. Ceramidase (cer16d4), EC 3.5.1.23
   H2O + ceramide-1 (sphinganine:n-c16:1) → hexadecanoate + sphingosine  (cytosol)
   Genes: PAS_chr2-2_0252 or PAS_c034_0025

36. Sphingosine kinase, EC 2.7.1.91
   ATP + sphingosine → h+ + ADP + sphingosine 1-phosphate  (cytosol)
   Genes: PAS_chr3_0399

37. Sphingosine phosphate lyase, EC 4.1.2.27
   sphingosine 1-phosphate → ethanolamine phosphate + hexadecenal  (cytosol)
   Genes: PAS_chr4_0598

38. Ceramidase (cer18d4), EC 3.5.1.23
   H2O + ceramide-1 (sphinganine:n-c18:1) → octadecanoate + sphingosine  (cytosol)
   Genes: PAS_chr2-2_0252 or PAS_c034_0025

39. sphingoid base-phosphate phosphatase (sphingosine 1-phosphate), endoplasmic reticulum, EC 3.1.3.4
   H2O + sphingosine 1-phosphate → phosphate + sphingosine  (endoplasmic Reticulum)
   Genes: PAS_chr3_0597

40. mannose-(inositol-P)2-ceramide synthase (ceramide-1, 24C), yeast-specific
   phosphatidyl-1d-myo-inositol, yeast-specific + mannose-inositol phosphorylceramide, ceramide-1 (24c), yeast-specific → 1,2-diacylglycerol, yeast-specific + mannose-(inositol-p)2-ceramide, ceramide-1 (24c), yeast-specific  (cytosol)
   Genes: PAS_chr3_0735

41. Mannose-(inositol-P)2-ceramide, ceramide-1 (24C) phospholipase C
   H2O + mannose-(inositol-p)2-ceramide, ceramide-1 (24c), yeast-specific → h+ + ceramide-1 (sphinganine:n-c24:0) + mannose-(inositol-p)2  (cytosol)
   Genes: PAS_chr4_0866

42. mannose-(inositol-P)2-ceramide synthase (ceramide-1, 26C), yeast-specific
   phosphatidyl-1d-myo-inositol, yeast-specific + mannose-inositol phosphorylceramide, ceramide-1 (26c), yeast-specific → 1,2-diacylglycerol, yeast-specific + mannose-(inositol-p)2-ceramide, ceramide-1 (26c), yeast-specific  (cytosol)
   Genes: PAS_chr3_0735

43. Mannose-(inositol-P)2-ceramide, ceramide-1 (26C) phospholipase C
   H2O + mannose-(inositol-p)2-ceramide, ceramide-1 (26c), yeast-specific → h+ + ceramide-1 (sphinganine:n-c26:0) + mannose-(inositol-p)2  (cytosol)
   Genes: PAS_chr4_0866

44. mannose-(inositol-P)2-ceramide synthase (ceramide-2, 26C), yeast specific
   phosphatidyl-1d-myo-inositol, yeast-specific + mannose-inositol phosphorylceramide, ceramide-2 (24c), yeast-specific → 1,2-diacylglycerol, yeast-specific + mannose-(inositol-p)2-ceramide, ceramide-2 (24c), yeast-specific  (cytosol)
   Genes: PAS_chr3_0735

45. Mannose-(inositol-P)2-ceramide, ceramide-2 (24C) phospholipase C
   H2O + mannose-(inositol-p)2-ceramide, ceramide-2 (24c), yeast-specific → h+ + phytoceramide(c18:c24) + mannose-(inositol-p)2  (cytosol)
   Genes: PAS_chr4_0866

46. mannose-(inositol-P)2-ceramide synthase (ceramide-2, 24C), yeast-specific
   phosphatidyl-1d-myo-inositol, yeast-specific + mannose-inositol phosphorylceramide, ceramide-2 (26c), yeast-specific → 1,2-diacylglycerol, yeast-specific + mannose-(inositol-p)2-ceramide, ceramide-2 (26c), yeast-specific  (cytosol)
   Genes: PAS_chr3_0735

47. Mannose-(inositol-P)2-ceramide, ceramide-2 (26C) phospholipase C
   H2O + mannose-(inositol-p)2-ceramide, ceramide-2 (26c), yeast-specific → h+ + phytoceramide(c18:c26) + mannose-(inositol-p)2  (cytosol)
   Genes: PAS_chr4_0866

48. mannose-(inositol-P)2-ceramide synthase (ceramide-3, 24C), yeast specific
   phosphatidyl-1d-myo-inositol, yeast-specific + mannose-inositol phosphorylceramide, ceramide-3 (24c), yeast-specific → 1,2-diacylglycerol, yeast-specific + mannose-(inositol-p)2-ceramide, ceramide-3 (24c), yeast-specific  (cytosol)
   Genes: PAS_chr3_0735

49. Mannose-(inositol-P)2-ceramide, ceramide-3 (24C) phospholipase C
   H2O + mannose-(inositol-p)2-ceramide, ceramide-3 (24c), yeast-specific → h+ + ceramide-3 (phytosphingosine:n-c24:0oh) + mannose-(inositol-p)2  (cytosol)
   Genes: PAS_chr4_0866

50. mannose-(inositol-P)2-ceramide synthase (ceramide-3, 26C), yeast-specific
   phosphatidyl-1d-myo-inositol, yeast-specific + mannose-inositol phosphorylceramide, ceramide-3 (26c) → 1,2-diacylglycerol, yeast-specific + mannose-(inositol-p)2-ceramide, ceramide-3 (26c), yeast-specific  (cytosol)
   Genes: PAS_chr3_0735

51. Mannose-(inositol-P)2-ceramide, ceramide-3 (26C) phospholipase C
   H2O + mannose-(inositol-p)2-ceramide, ceramide-3 (26c), yeast-specific → h+ + ceramide-3 (phytosphingosine:n-c26:0oh) + mannose-(inositol-p)2  (cytosol)
   Genes: PAS_chr4_0866

52. Mannose-inositol phosphorylceramide, ceramide-1 (24C) phospholipase C
   H2O + mannose-inositol phosphorylceramide, ceramide-1 (24c), yeast-specific → h+ + ceramide-1 (sphinganine:n-c24:0) + mannose-1d-myo-inositol 1-phosphate  (cytosol)
   Genes: PAS_chr4_0866

53. Mannose-inositol phosphorylceramide, ceramide-1 (26C) phospholipase C
   H2O + mannose-inositol phosphorylceramide, ceramide-1 (26c), yeast-specific → h+ + ceramide-1 (sphinganine:n-c26:0) + mannose-1d-myo-inositol 1-phosphate  (cytosol)
   Genes: PAS_chr4_0866

54. Mannose-inositol phosphorylceramide, ceramide-2 (24C) phospholipase C
   H2O + mannose-inositol phosphorylceramide, ceramide-2 (24c), yeast-specific → h+ + phytoceramide(c18:c24) + mannose-1d-myo-inositol 1-phosphate  (cytosol)
   Genes: PAS_chr4_0866

55. Mannose-inositol phosphorylceramide, ceramide-2 (26C) phospholipase C
   H2O + mannose-inositol phosphorylceramide, ceramide-2 (26c), yeast-specific → h+ + phytoceramide(c18:c26) + mannose-1d-myo-inositol 1-phosphate  (cytosol)
   Genes: PAS_chr4_0866

56. Mannose-inositol phosphorylceramide, ceramide-3 (24C) phospholipase C
   H2O + mannose-inositol phosphorylceramide, ceramide-3 (24c), yeast-specific → h+ + ceramide-3 (phytosphingosine:n-c24:0oh) + mannose-1d-myo-inositol 1-phosphate  (cytosol)
   Genes: PAS_chr4_0866

57. Mannose-inositol phosphorylceramide, ceramide-3 (26C) phospholipase C
   H2O + mannose-inositol phosphorylceramide, ceramide-3 (26c) → h+ + ceramide-3 (phytosphingosine:n-c26:0oh) + mannose-1d-myo-inositol 1-phosphate  (cytosol)
   Genes: PAS_chr4_0866

58. sphingoid base-phosphate phosphatase (phytosphingosine 1-phosphate), endoplasmic reticulum, EC 3.1.3
   H2O + phytosphingosine 1-phosphate → phosphate + phytosphingosine  (endoplasmic Reticulum)
   Genes: PAS_chr3_0597

59. Ceramide-2 synthase (24C), endoplasmic reticular
   tetracosanoyl-coa + phytosphingosine → h+ + CoA + phytoceramide(c18:c24)  (endoplasmic Reticulum)
   Genes: PAS_chr1-1_0358 or PAS_chr2-2_0252

60. alkaline ceramidase (ceramide-2), endoplasmic reticulum, EC 3.5.1.23
   h+ + CoA + phytoceramide(c18:c24) → tetracosanoyl-coa + phytosphingosine  (endoplasmic Reticulum)
   Genes: PAS_chr2-2_0252

61. Ceramide-2 synthase (26C), endoplasmic reticular
   hexacosanoyl-coa + phytosphingosine → h+ + CoA + phytoceramide(c18:c26)  (endoplasmic Reticulum)
   Genes: PAS_chr1-1_0358 or PAS_chr2-2_0252

62. alkaline ceramidase (ceramide-2), endoplasmic reticulum, EC 3.5.1.23
   h+ + CoA + phytoceramide(c18:c26) → hexacosanoyl-coa + phytosphingosine  (endoplasmic Reticulum)
   Genes: PAS_chr2-2_0252

63. Ceramide-1 synthase (26C), endoplasmic reticular, EC 2.3.1.24
   sphinganine + hexacosanoyl-coa → h+ + CoA + ceramide-1 (sphinganine:n-c26:0)  (endoplasmic Reticulum)
   Genes: PAS_chr1-1_0358 or PAS_chr2-2_0252

64. alkaline ceramidase (ceramide-1), endoplasmic reticulum, EC 3.5.1.23
   h+ + CoA + ceramide-1 (sphinganine:n-c26:0) → sphinganine + hexacosanoyl-coa  (endoplasmic Reticulum)
   Genes: PAS_chr2-2_0252

65. Ceramide-1 synthase (24C), endoplasmic reticular, EC 2.3.1.24
   sphinganine + tetracosanoyl-coa → h+ + CoA + ceramide-1 (sphinganine:n-c24:0)  (endoplasmic Reticulum)
   Genes: PAS_chr1-1_0358 or PAS_chr2-2_0252

66. alkaline ceramidase (ceramide-1), endoplasmic reticulum, EC 3.5.1.23
   h+ + CoA + ceramide-1 (sphinganine:n-c24:0) → sphinganine + tetracosanoyl-coa  (endoplasmic Reticulum)
   Genes: PAS_chr2-2_0252

67. sphingoid base-phosphate phosphatase (sphinganine 1-phosphatase), endoplasmic reticulum, EC 3.1.3.4, 3.1.3.-
   H2O + sphinganine 1-phosphate → phosphate + sphinganine  (endoplasmic Reticulum)
   Genes: PAS_chr3_0597

68. serine C-palmitoyltransferase, EC 2.3.1.50
   h+ + l-serine + palmitoyl-coa → CO2 + CoA + 3-dehydrosphinganine  (cytosol)
   Genes: PAS_FragB_0040 and PAS_chr3_0733

69. 3-Dehydrosphinganine reductase, EC 1.1.1.102
   h+ + NADPH + 3-dehydrosphinganine → NADP+ + sphinganine  (cytosol)
   Genes: PAS_chr1-4_0149